SRR9205691.asm1 (Gibbons-Lab/2021_microbiome_course_data): Lipid Metabolism
Organism: an organism or community that the file does not name
6 reactions and 4 genes.
The model file names no subsystems; reactions are grouped by the subsystem or pathway that their identifiers have in BiGG, VMH, KEGG or MetaCyc, so a group may be only a fragment of its pathway.

reaction | equation | compartment | EC | gene rule | PMID
Glycerophosphodiester phosphodiesterase (Glycerophosphocholine) | Sn-Glycero-3-phosphocholine + H2O → Choline + Glycerol 3-phosphate + H+ | extracellular space | - | k141_1_22 or k141_68_16 | -
Glycerophosphodiester phosphodiesterase (Glycerophosphoethanolamine) | Glycerophosphoglycerol + H2O → Glycerol 3-phosphate + Glycerol + H+ | extracellular space | - | k141_1_22 or k141_68_16 | -
Glycerophosphodiester phosphodiesterase (Glycerophosphoserine) | Glycerophosphoserine + H2O → Glycerol 3-phosphate + H+ + L-Serine | extracellular space | - | k141_1_22 or k141_68_16 | -
Glycerophosphodiester phosphodiesterase (Glycerophosphoglycerol) | Glycerophosphoglycerol [extracellular space] + H2O [cytosol] → Glycerol 3-phosphate [cytosol] + Glycerol [cytosol] + H+ [cytosol] | several | - | k141_1_22 or k141_68_16 | -
Glycerol kinase (reversible) | ATP + Glycerol → ADP + Glycerol 3-phosphate + H+ | cytosol | - | k141_68_76 | -
NAD diphosphatase, peroxisomal | H2O + NAD+ ⇌ AMP + NMN + 2 H+ | cytosol | - | k141_31_160 | -